Arachidonic acid metabolism in Escherichia coli (strain ATCC 33849 / DSM 4235 / NCIB 12045 / K12 / DH1)
Subsystem of Path2Models BMID000000142406, a genome-scale metabolic model of Escherichia coli (strain ATCC 33849 / DSM 4235 / NCIB 12045 / K12 / DH1). It holds 4 reactions and 4 genes.
The model assigns no subsystems; reactions are grouped by the KEGG pathway of their KEGG reaction, so a group may be only a fragment of its pathway. Arrows are two-way because the pipeline did not curate directions.

- 15(S)-HPETE(1-) + 2 glutathione <=> glutathione disulfide(2-) + H2O + 15(S)-HETE(1-) in the intracellular. Glutathione: 15-HPETE oxidoreductase (EC 1.11.1.9), encoded by EcDH1_1932.
- 2 glutathione + 5(S)-HPTE <=> glutathione disulfide(2-) + H2O + 5-hydroxy-6E,8Z,11Z,14Z-icosatetraenoate in the intracellular. Glutathione: 5-HPETE oxidoreductase (EC 1.11.1.9), encoded by EcDH1_1932.
- arachidonate + 1-acylglycerophosphocholine <=> a 1,2-diacyl-sn-glycero-3-phosphocholine + H2O in the intracellular. Phosphatidylcholine 2-acylhydrolase (EC 3.1.1.4), encoded by EcDH1_4158.
- H(+) + an L-amino acid + leukotriene C4 <=> 5-L-glutamyl amino acid + leukotriene D4 in the intracellular. (5-Glutamyl)-peptide:amino-acid 5-glutamyltransferase (EC 2.3.2.2), encoded by EcDH1_0268 or MetaCyc_GJMW_270_MONOMER.